One subsystem of v4.1.2 (JBiaggi/GECKO), a genome-scale metabolic model of Yarrowia lipolytica: 8 reactions.

reaction | equation | compartment | EC | gene rule | PMID
phosphatidate transport, ER membrane-mitochondrial membrane | phosphatidate [endoplasmic reticulum membrane] → phosphatidate [mitochondrial membrane] | several | - | - | -
phosphatidate transport, ER membrane-mitochondrial membrane (reversible) | phosphatidate [mitochondrial membrane] → phosphatidate [endoplasmic reticulum membrane] | several | - | - | -
phosphatidyl-L-serine transport, ER membrane-mitochondrial membrane | phosphatidyl-L-serine [endoplasmic reticulum membrane] → phosphatidyl-L-serine [mitochondrial membrane] | several | - | - | -
phosphatidyl-L-serine transport, ER membrane-mitochondrial membrane (reversible) | phosphatidyl-L-serine [mitochondrial membrane] → phosphatidyl-L-serine [endoplasmic reticulum membrane] | several | - | - | -
phosphatidylethanolamine transport, mitochondrial membrane-ER membrane | phosphatidylethanolamine [mitochondrial membrane] → phosphatidylethanolamine [endoplasmic reticulum membrane] | several | - | - | -
phosphatidylethanolamine transport, mitochondrial membrane-ER membrane (reversible) | phosphatidylethanolamine [endoplasmic reticulum membrane] → phosphatidylethanolamine [mitochondrial membrane] | several | - | - | -
phosphatidylcholine transport, ER membrane-mitochondrial membrane | phosphatidylcholine [endoplasmic reticulum membrane] → phosphatidylcholine [mitochondrial membrane] | several | - | - | -
phosphatidylcholine transport, ER membrane-mitochondrial membrane (reversible) | phosphatidylcholine [mitochondrial membrane] → phosphatidylcholine [endoplasmic reticulum membrane] | several | - | - | -

Subsystem: Transport, ER membrane to mitochondrial membrane